One subsystem of AGORA2 Escherichia coli P02997067 6, a genome-scale metabolic model of Escherichia coli P02997067 6, version 2.01: 3 reactions.

- Cholate + NAD+ ⇌ 3alpha,12alpha-Dihydroxy-7-oxo-5beta-cholanate + H+ + NADH in the cytosol. 7-alpha-hydroxysteroid dehydrogenase, no gene assigned.
- Cholate [periplasm] + NAD+ [cytosol] ⇌ 3alpha,12alpha-Dihydroxy-7-oxo-5beta-cholanate [periplasm] + H+ [cytosol] + NADH [cytosol]. 7-alpha hydroxysteroid dehydrogenase, NAD+ dependent, cholate specific, periplasmatic, no gene assigned.
- chenodeoxycholate [periplasm] + NAD+ [cytosol] ⇌ 7-Dehydrochenodeoxycholate [periplasm] + H+ [cytosol] + NADH [cytosol]. 7-alpha hydroxysteroid dehydrogenase, NAD+ dependent, chenodeoxycholate specific, periplasmatic, no gene assigned.

Subsystem: Bile acid metabolism